One subsystem of Path2Models BMID000000140922, a genome-scale metabolic model of Thermococcus sp. (strain CGMCC 1.5172 / 4557): 6 reactions and 5 genes.
The model assigns no subsystems; reactions are grouped by the KEGG pathway of their KEGG reaction, so a group may be only a fragment of its pathway. Arrows are two-way because the pipeline did not curate directions.

- 2 H(+) + 3 H2O + 3 NADP(+) + hydrogen selenide <-> 5 H(+) + selenous acid + 3 NADPH in the intracellular. Hydrogen selenide:NADP+ oxidoreductase (EC 1.8.1.2, 1.8.1.9), encoded by trxB [GQS_07405]. KEGG R03596.
- H(+) + L-alanine zwitterion + an oxidized electron acceptor + hydrogen selenide <-> AH2 + L-selenocysteine zwitterion in the intracellular. L-selenocysteine selenide-lyase (L-alanine-forming) (EC 4.4.1.16), encoded by GQS_RS04265 [GQS_04270]. KEGG R03599.
- 2 H(+) + selenic acid + ATP <-> 2 H(+) + diphosphate(3-) + adenosine 5'-phosphoselenate in the intracellular. ATP:selenate adenylyltransferase (EC 2.7.7.4), encoded by sat [GQS_06780] or MetaCyc_GHEX_1381_MONOMER. KEGG R04929.
- diphosphate(3-) + AMP + Sem-tRNA(Met) <-> L-selenomethionine + ATP + tRNA(Met) in the intracellular. Selenomethionine:tRNAMet ligase (AMP-forming) (EC 6.1.1.10), encoded by metG [GQS_02175]. KEGG R04773.
- H2O + Se-methyl-L-selenocysteine zwitterion <-> NH4(+) + pyruvate + methylselenol in the intracellular. Se-methyl-L-selenocysteine methaneselenol-lyase (deaminating; pyruvate-forming) (EC 4.4.1.16), encoded by GQS_RS04265 [GQS_04270]. KEGG R09366.
- 2 H2O + 2 NADP(+) + methylselenol <-> 2 H(+) + Methylselenic acid + 2 NADPH in the intracellular. methaneselenol:NADP+ oxidoreductase (EC 1.8.1.9), encoded by trxB [GQS_07405]. KEGG R09372.

Subsystem: Selenocompound metabolism